One subsystem of Pseudomonas putida KT2440 (brsynth/rptools), a genome-scale metabolic model of Pseudomonas putida KT2440: 3 reactions and 3 genes.

reaction | equation | compartment | EC | gene rule | PMID
R6F49BE98 | (2Z,4E)-2-hydroxyhexa-2,4-dienedioate <-> (Z)-5-oxohex-2-enedioate | cytoplasm | 5.3.2.6 | pWW0_090 | -
RD7F35508 | 4-hydroxy-2-oxopentanoate -> pyruvate + acetaldehyde | cytoplasm | 4.1.2.n4, 4.1.3.39 | pWW0_092 | -
R60B0BE3 | CoA + acetaldehyde + NAD(+) <-> H(+) + NADH + acetyl-CoA | cytoplasm | 1.2.1.10 | pWW0_093 | -

Subsystem: kegg:Dioxin degradation